One subsystem of Oscillatoria-nigro-viridis (paromita98/RECONSTRUCTION-OF-GENOME-SCALE-METABOLIC-MODEL), a genome-scale metabolic model of an organism or community that the file does not name: 7 reactions and 2 genes.

1. L-Cysteine hydrogen-sulfide-lyase (deaminating; pyruvate-forming), EC 4.4.1.1, 4.4.1.28
   H2O + L-Cysteine -> H+ + NH3 + Pyruvate + H2S  (cytosol)
   Genes: NC_019729_1_3553033_3553962 or NC_019729_1_5587316_5586384
   KEGG R00782; MetaNetX MNXR96994

2. L-Cystine L-Cysteine-lyase (deaminating), EC 4.4.1.13, 4.4.1.6, 4.4.1.8
   H2O + L-Cystine <-> NH3 + Pyruvate + Thiocysteine  (cytosol)
   KEGG R02408; MetaNetX MNXR96943

3. Cystathionine L-homocysteine-lyase (deaminating), EC 4.4.1.13, 4.4.1.6, 4.4.1.8
   H2O + Cystathionine -> NH3 + Pyruvate + Homocysteine  (cytosol)

4. Selenocystathionine L-homocysteine-lyase (deaminating), EC 4.4.1.13, 4.4.1.6, 4.4.1.8
   H2O + Selenocystathionine -> NH3 + Pyruvate + Selenohomocysteine  (cytosol)
   KEGG R04941; MetaNetX MNXR104316

5. S-Alkyl-L-cysteine alkylthiol-lyase (deaminating), EC 4.4.1.13, 4.4.1.6, 4.4.1.8
   H2O + H+ + S-Alkyl-L-cysteine -> NH3 + Pyruvate + Alkyl thiol  (cytosol)
   KEGG R02953; MetaNetX MNXR107849

6. RS-CH2-CH(NH3+)COO- thiol-lyase (deaminating), EC 4.4.1.13, 4.4.1.6, 4.4.1.8
   H2O + H+ + S-Aryl-L-cysteine -> NH3 + Pyruvate + RSH  (cytosol)
   KEGG R03528; MetaNetX MNXR108231

7. L-cystathionine L-homocysteine-lyase (deaminating; pyruvate-forming), EC 4.4.1.13, 4.4.1.6, 4.4.1.8
   H2O + (2R)-2-azaniumyl-4-{[(2R)-2-azaniumyl-2-carboxylatoethyl]sulfanyl}butanoate -> NH3 + Pyruvate + Homocysteine  (cytosol)

Subsystem: glucosinolate biosynthesis from tetrahomomethionine